One subsystem of SRR9222112.asm1 (Gibbons-Lab/2021_microbiome_course_data), a genome-scale metabolic model of an organism or community that the file does not name: 7 reactions and 7 genes.
The model file names no subsystems; reactions are grouped by the subsystem or pathway that their identifiers have in BiGG, VMH, KEGG or MetaCyc, so a group may be only a fragment of its pathway.

1. Acetyl-CoA C-acyltransferase (hexanoyl-CoA) (r), EC 2.3.1.9
   Acetyl-CoA + Hexanoyl-CoA (n-C6:0CoA) <=> 3-Oxooctanoyl-CoA + CoA  (cytosol)
   MetaNetX MNXR95197

2. Acetyl-CoA carboxylase, EC 6.4.1.2
   Acetyl-CoA + ATP + Bicarbonate => ADP + H+ + Malonyl CoA + Phosphate  (cytosol)
   Genes: k79_122_117 or k79_122_118 or k79_122_119 or k79_75_58 or (k79_122_117 and k79_122_118) or (k79_122_117 and k79_122_119) or (k79_122_116 and k79_122_117 and k79_122_118 and k79_122_119) or (k79_122_116 and k79_122_117 and k79_122_118 and k79_122_119 and k79_75_58)
   Rhea 11308, 11309; KEGG R00742; MetaNetX MNXR95219

3. Malonyl-CoA-ACP transacylase, EC 2.3.1.-, 2.3.1.0, 2.3.1.39, 2.3.1.85, 2.3.1.86
   Acyl carrier protein + Malonyl CoA <=> CoA + Malonyl-[acyl-carrier protein]  (cytosol)
   Genes: k79_122_122 or k79_122_15 or (k79_122_122 and k79_122_15)
   KEGG R01626; MetaNetX MNXR101421

4. Acyl-CoA dehydrogenase (tetradecanoyl-CoA), EC 1.3.3.6, 1.3.8.7, 1.3.8.8, 1.3.8.9, 1.3.99.-, 1.3.99.3
   FAD + Tetradecanoyl-CoA (n-C14:0CoA) <=> FADH2 + Trans-Tetradec-2-enoyl-CoA  (cytosol)
   Rhea 28358, 28359; KEGG R03990; MetaNetX MNXR95300

5. 3-cis-2-trans-enoyl-CoA isomerase, EC 5.3.3.8
   Tetradecenoyl-CoA (n-C14:1CoA) <=> Trans-Tetradec-2-enoyl-CoA  (cytosol)
   MetaNetX MNXR96940

6. Acyl-CoA dehydrogenase (hexadecanoyl-CoA), EC 1.3.3.6, 1.3.8.7, 1.3.8.8, 1.3.8.9, 1.3.99.-, 1.3.99.3
   FAD + Palmitoyl-CoA (n-C16:0CoA) <=> FADH2 + Trans-Hexadec-2-enoyl-CoA  (cytosol)
   Rhea 30747, 30748; KEGG R01279; MetaNetX MNXR95301

7. 3-cis-2-trans-enoyl-CoA isomerase, EC 5.3.3.8
   Hexadecenoyl-CoA (n-C16:1CoA) <=> Trans-Hexadec-2-enoyl-CoA  (cytosol)
   MetaNetX MNXR96941

Genes: k79_122_117, k79_122_118, k79_122_119, k79_75_58, k79_122_116, k79_122_122, k79_122_15

Subsystem: Membrane Lipid Metabolism